# Metabolic pathways - Acidiferrobacter thiooxydans (part 4 of 6)
KEGG pathway aty01100
Organism: Acidiferrobacter thiooxydans (Prokaryotes > Bacteria > other Gammaproteobacteria > Acidiferrobacter)
Genes are placed on KEGG's reference pathway by orthology. The organism may not use every step.
Only part of this genome's gene assignments is listed here.

## Shikimate pathway, phosphoenolpyruvate + erythrose-4P => chorismate (module M00022, partly present)
Step 1: Phosphoenolpyruvate + D-Erythrose 4-phosphate <=> 2-Dehydro-3-deoxy-D-arabino-heptonate 7-phosphate. Phosphoenolpyruvate + D-Erythrose 4-phosphate + H2O <=> 2-Dehydro-3-deoxy-D-arabino-heptonate 7-phosphate + Orthophosphate (R01826, EC 2.5.1.54). Catalysed by 3-deoxy-7-phosphoheptulonate synthase: A9R16_009700.
Step 2: 2-Dehydro-3-deoxy-D-arabino-heptonate 7-phosphate <=> 3-Dehydroquinate. Reaction R03083.
Step 3: 3-Dehydroquinate <=> 3-Dehydroshikimate. 3-Dehydroquinate <=> 3-Dehydroshikimate + H2O (R03084, EC 4.2.1.10). Catalysed by 3-dehydroquinate dehydratase II: aroQ (A9R16_000470).
Step 4: 3-Dehydroshikimate <=> Shikimate. Shikimate + NADP+ <=> 3-Dehydroshikimate + NADPH + H+ (R02413, EC 1.1.1.25). Catalysed by shikimate dehydrogenase: aroE (A9R16_014465).
Step 5: Shikimate <=> Shikimate 3-phosphate. Reaction R02412.
Step 6: Shikimate 3-phosphate <=> 5-O-(1-Carboxyvinyl)-3-phosphoshikimate. Phosphoenolpyruvate + Shikimate 3-phosphate <=> Orthophosphate + 5-O-(1-Carboxyvinyl)-3-phosphoshikimate (R03460, EC 2.5.1.19). Catalysed by 3-phosphoshikimate 1-carboxyvinyltransferase: aroA (A9R16_004735).
Step 7: 5-O-(1-Carboxyvinyl)-3-phosphoshikimate <=> Chorismate. 5-O-(1-Carboxyvinyl)-3-phosphoshikimate <=> Chorismate + Orthophosphate (R01714, EC 4.2.3.5). Catalysed by chorismate synthase: aroC (A9R16_009415).

## Pantothenate biosynthesis, valine/L-aspartate => pantothenate (module M00119, partly present)
Step 1: L-Valine <=> 3-Methyl-2-oxobutanoic acid. Reaction R01214 (A9R16_000345), as in step 5 of module M00019.
Step 2: 3-Methyl-2-oxobutanoic acid <=> 2-Dehydropantoate. 5,10-Methylenetetrahydrofolate + 3-Methyl-2-oxobutanoic acid + H2O <=> Tetrahydrofolate + 2-Dehydropantoate (R01226, EC 2.1.2.11). Catalysed by 3-methyl-2-oxobutanoate hydroxymethyltransferase: panB (A9R16_005085).
Step 3: 2-Dehydropantoate <=> (R)-Pantoate. Reaction R02472.
Step 4: New starting compound: L-Aspartate <=> beta-Alanine. L-Aspartate <=> beta-Alanine + CO2 (R00489, EC 4.1.1.11). Catalysed by aspartate 1-decarboxylase: A9R16_005095.
Step 5: (R)-Pantoate + beta-Alanine <=> Pantothenate. ATP + (R)-Pantoate + beta-Alanine <=> AMP + Diphosphate + Pantothenate (R02473, EC 6.3.2.1). Catalysed by pantoate--beta-alanine ligase: panC (A9R16_005090).

## Pyridoxal phosphate biosynthesis, erythrose-4P => pyridoxal-P (module M00124, partly present)
Step 1: D-Erythrose 4-phosphate <=> 4-Phospho-D-erythronate. Reaction R01825.
Step 2: 4-Phospho-D-erythronate <=> 2-Oxo-3-hydroxy-4-phosphobutanoate. Reaction R04210.
Step 3: 2-Oxo-3-hydroxy-4-phosphobutanoate <=> O-Phospho-4-hydroxy-L-threonine. O-Phospho-4-hydroxy-L-threonine + 2-Oxoglutarate <=> 2-Oxo-3-hydroxy-4-phosphobutanoate + L-Glutamate (R05085, EC 2.6.1.52). Catalysed by phosphoserine aminotransferase: serC (A9R16_004710).
Step 4: O-Phospho-4-hydroxy-L-threonine <=> 2-Amino-3-oxo-4-phosphonooxybutyrate. O-Phospho-4-hydroxy-L-threonine + NAD+ <=> 2-Amino-3-oxo-4-phosphonooxybutyrate + NADH + H+ (R05681, EC 1.1.1.262). Catalysed by 4-hydroxythreonine-4-phosphate dehydrogenase: pdxA (A9R16_000975).
Step 5: 2-Amino-3-oxo-4-phosphonooxybutyrate <=> 3-Amino-2-oxopropyl phosphate. 2-Amino-3-oxo-4-phosphonooxybutyrate <=> 3-Amino-2-oxopropyl phosphate + CO2 (R07406, EC 1.1.1.262). Catalysed by 4-hydroxythreonine-4-phosphate dehydrogenase: pdxA.
Step 6: 3-Amino-2-oxopropyl phosphate <=> Pyridoxine phosphate. 3-Amino-2-oxopropyl phosphate + 1-Deoxy-D-xylulose 5-phosphate <=> Pyridoxine phosphate + Orthophosphate + 2 H2O (R05838, EC 2.6.99.2). Catalysed by pyridoxine 5-phosphate synthase: pdxJ (A9R16_006635).
Step 7: Pyridoxine phosphate <=> Pyridoxal phosphate. Reaction R00278.

## Assimilatory sulfate reduction, sulfate => H2S (module M00176, partly present)
Step 1: Sulfate <=> Adenylyl sulfate. ATP + Sulfate <=> Diphosphate + Adenylyl sulfate (R00529, EC 2.7.7.4). Catalysed by sulfate adenylyltransferase subunit 1: A9R16_014075; sulfate adenylyltransferase subunit 2: cysD (A9R16_014080); sulfate adenylyltransferase: sat (A9R16_013555).
Step 2: Adenylyl sulfate <=> 3'-Phosphoadenylyl sulfate. ATP + Adenylyl sulfate <=> ADP + 3'-Phosphoadenylyl sulfate (R00509, EC 2.7.1.25). Catalysed by adenylylsulfate kinase: cysC (A9R16_009960).
Step 3: 3'-Phosphoadenylyl sulfate <=> Sulfite. Thioredoxin + 3'-Phosphoadenylyl sulfate <=> Thioredoxin disulfide + Sulfite + Adenosine 3',5'-bisphosphate (R02021, EC 1.8.4.8). Catalysed by phosphoadenosine phosphosulfate reductase: A9R16_014090.
Step 4: Sulfite <=> Hydrogen sulfide. Hydrogen sulfide + 3 NADP+ + 3 H2O <=> Sulfite + 3 NADPH + 3 H+ (R00858, EC 1.8.1.2). Catalysed by sulfite reductase (NADPH) hemoprotein beta-component: A9R16_014055.

## Dissimilatory sulfate reduction, sulfate => H2S (module M00596, partly present)
Step 1: Sulfate <=> Adenylyl sulfate. Reaction R00529 (A9R16_014075, cysD, sat), as in step 1 of module M00176.
Step 2: Adenylyl sulfate <=> Sulfite. AMP + Sulfite + FAD <=> Adenylyl sulfate + FADH2 (R08553, EC 1.8.99.2). Catalysed by adenylylsulfate reductase, subunit A: aprA (A9R16_009310), aprA (A9R16_013565); adenylylsulfate reductase, subunit B: aprB (A9R16_009315), aprB (A9R16_013560).
Step 3: Sulfite <=> Protein-trisulfide. Protein-trisulfide + NAD+ + 3 H2O <=> Protein dithiol + Sulfite + NADH + H+ (R00861, EC 1.8.1.22). Catalysed by dissimilatory sulfite reductase alpha subunit: dsrA (A9R16_006355); dissimilatory sulfite reductase beta subunit: dsrB (A9R16_006360); dissimilatory sulfite reductase flavoprotein subunit: A9R16_006395.
Step 4: Protein-trisulfide <=> Hydrogen sulfide. Hydrogen sulfide + Protein dithiol + 2 p-Benzoquinone <=> Protein-trisulfide + 2 Hydroquinone (R13227, EC 1.8.5.10). Catalysed by [DsrC]-trisulfide reductase subunit M: A9R16_006385; [DsrC]-trisulfide reductase subunit K: A9R16_006390; [DsrC]-trisulfide reductase subunit O: A9R16_006405; [DsrC]-trisulfide reductase subunit P: nrfD (A9R16_006410).

## Betaine degradation, bacteria, betaine => pyruvate (module M00975, partly present)
Step 1: Betaine <=> N,N-Dimethylglycine. Reaction R13016.
Step 2: N,N-Dimethylglycine <=> Sarcosine. Reaction R01564 or R01565 or R13028.
Step 3: Sarcosine <=> Glycine. Sarcosine + H2O + Oxygen <=> Glycine + Formaldehyde + Hydrogen peroxide (R00610, EC 1.5.3.1). Catalysed by sarcosine oxidase, subunit alpha: A9R16_006250; sarcosine oxidase, subunit beta: A9R16_006260; sarcosine oxidase, subunit delta: A9R16_006255; sarcosine oxidase, subunit gamma: A9R16_006245. Alternatively: Sarcosine + Tetrahydrofolate + Oxygen <=> Glycine + 5,10-Methylenetetrahydrofolate + Hydrogen peroxide (R12967, EC 1.5.3.24). Catalysed by sarcosine oxidase, subunit alpha: A9R16_006250; sarcosine oxidase, subunit beta: A9R16_006260; sarcosine oxidase, subunit delta: A9R16_006255; sarcosine oxidase, subunit gamma: A9R16_006245.
Step 4: Glycine <=> L-Serine. 5,10-Methylenetetrahydrofolate + Glycine + H2O <=> Tetrahydrofolate + L-Serine (R00945, EC 2.1.2.1). Catalysed by glycine hydroxymethyltransferase: A9R16_005165.
Step 5: L-Serine <=> Pyruvate. L-Serine <=> Pyruvate + Ammonia (R00220, EC 4.3.1.19). Catalysed by threonine dehydratase: ilvA (A9R16_001465).

## Adenine ribonucleotide degradation, AMP => Urate (module M00958, partly present)
Step 1: AMP <=> IMP. Reaction R00181.
Step 2: IMP <=> Inosine. IMP + H2O <=> Inosine + Orthophosphate (R01126, EC 3.1.3.5, 3.1.3.-). Catalysed by 5'/3'-nucleotidase: surE (A9R16_008450); GMP/IMP 5'-nucleotidase: yrfG (A9R16_000205).
Step 3: From the substrate of step 1: AMP <=> Adenosine. AMP + H2O <=> Adenosine + Orthophosphate (R00183, EC 3.1.3.5). Catalysed by 5'/3'-nucleotidase: surE.
Step 4: Adenosine <=> Inosine. Adenosine + H2O <=> Inosine + Ammonia (R01560, EC 3.5.4.4). Catalysed by purine-nucleoside/S-methyl-5'-thioadenosine phosphorylase / adenosine deaminase: pgeF.
Step 5: Inosine <=> Hypoxanthine. Inosine + Orthophosphate <=> Hypoxanthine + alpha-D-Ribose 1-phosphate (R01863, EC 2.4.2.1). Catalysed by purine-nucleoside/S-methyl-5'-thioadenosine phosphorylase / adenosine deaminase: pgeF.
Step 6: Hypoxanthine <=> Xanthine. Reaction R01768 or R01769.
Step 7: Xanthine <=> Urate. Reaction R02103 or R02107.

## Tyrosine biosynthesis, chorismate => HPP => tyrosine (module M00025, partly present)
Step 1: Chorismate <=> Prephenate (R01715, EC 5.4.99.5). Catalysed by chorismate mutase / prephenate dehydratase: pheA (A9R16_004720).
Step 2: Prephenate <=> 3-(4-Hydroxyphenyl)pyruvate. Prephenate + NAD+ <=> 3-(4-Hydroxyphenyl)pyruvate + CO2 + NADH + H+ (R01728, EC 1.3.1.12). Catalysed by prephenate dehydrogenase: A9R16_004730.
Step 3: 3-(4-Hydroxyphenyl)pyruvate <=> L-Tyrosine. L-Tyrosine + 2-Oxoglutarate <=> 3-(4-Hydroxyphenyl)pyruvate + L-Glutamate (R00734, EC 2.6.1.1, 2.6.1.9). Catalysed by aspartate aminotransferase: A9R16_010865; histidinol-phosphate aminotransferase: hisC, A9R16_013165.

## Methionine degradation (module M00035, partly present)
Step 1: L-Methionine <=> S-Adenosyl-L-methionine. Reaction R00177 (metK), as in step 1 of module M00034.
Step 2: S-Adenosyl-L-methionine <=> S-Adenosyl-L-homocysteine. S-Adenosyl-L-methionine + DNA cytosine <=> S-Adenosyl-L-homocysteine + 5-Methylcytosine in DNA (R04858, EC 2.1.1.37). Catalysed by DNA (cytosine-5)-methyltransferase 1: A9R16_002925, A9R16_007975.
Step 3: S-Adenosyl-L-homocysteine <=> L-Homocysteine. S-Adenosyl-L-homocysteine + H2O <=> Adenosine + L-Homocysteine (R00192, EC 3.13.2.1). Catalysed by adenosylhomocysteinase: ahcY (A9R16_000650).
Step 4: L-Serine + L-Homocysteine <=> L-Cystathionine. Reaction R01290.

## C1-unit interconversion, prokaryotes (module M00140, partly present)
Step 1: Tetrahydrofolate <=> 5,10-Methylenetetrahydrofolate. Reaction R00945 (A9R16_005165), as in step 4 of module M00975.
Step 2: 5,10-Methylenetetrahydrofolate <=> 5,10-Methenyltetrahydrofolate. 5,10-Methylenetetrahydrofolate + NADP+ <=> 5,10-Methenyltetrahydrofolate + NADPH (R01220, EC 1.5.1.5). Catalysed by methylenetetrahydrofolate dehydrogenase (NADP+) / methenyltetrahydrofolate cyclohydrolase: folD (A9R16_009355).
Step 3: 5,10-Methenyltetrahydrofolate <=> 10-Formyltetrahydrofolate. 5,10-Methenyltetrahydrofolate + H2O <=> 10-Formyltetrahydrofolate + H+ (R01655, EC 3.5.4.9). Catalysed by methylenetetrahydrofolate dehydrogenase (NADP+) / methenyltetrahydrofolate cyclohydrolase: folD.
Step 4: 10-Formyltetrahydrofolate <=> Tetrahydrofolate. Reaction R00943.

## Isoleucine biosynthesis, pyruvate => 2-oxobutanoate (module M00535, partly present)
Step 1: Pyruvate <=> (R)-2-Methylmalate. Reaction R07399.
Step 2: (R)-2-Methylmalate <=> 2-Methylmaleate. (R)-2-Methylmalate <=> 2-Methylmaleate + H2O (R03896, EC 4.2.1.35). Catalysed by 3-isopropylmalate/(R)-2-methylmalate dehydratase large subunit: leuC; 3-isopropylmalate/(R)-2-methylmalate dehydratase small subunit: leuD.
Step 3: 2-Methylmaleate <=> D-erythro-3-Methylmalate. 2-Methylmaleate + H2O <=> D-erythro-3-Methylmalate (R03898, EC 4.2.1.35). Catalysed by 3-isopropylmalate/(R)-2-methylmalate dehydratase large subunit: leuC; 3-isopropylmalate/(R)-2-methylmalate dehydratase small subunit: leuD.
Step 4: D-erythro-3-Methylmalate <=> 2-Oxobutanoate. 2-Oxobutanoate + CO2 + NADH + H+ <=> D-erythro-3-Methylmalate + NAD+ (R00994, EC 1.1.1.85). Catalysed by 3-isopropylmalate dehydrogenase: leuB.

## Und-P-alpha-L-Ara4N biosynthesis, UDP-Glc => UDP-L-Ara4FN => Und-P-alpha-L-Ara4N (module M00761, partly present)
Step 1: UDP-glucose <=> UDP-glucuronate. Reaction R00286 (A9R16_000935), as in step 1 of module M00999.
Step 2: UDP-glucuronate <=> UDP-L-Ara4O. Reaction R07658.
Step 3: UDP-L-Ara4O <=> UDP-L-Ara4N. Reaction R07659.
Step 4: UDP-L-Ara4N <=> UDP-L-Ara4FN. Reaction R07660.
Step 5: UDP-L-Ara4FN <=> Undecaprenyl phosphate alpha-L-Ara4FN. UDP-L-Ara4FN + di-trans,poly-cis-Undecaprenyl phosphate <=> Undecaprenyl phosphate alpha-L-Ara4FN + UDP (R07661, EC 2.4.2.53). Catalysed by undecaprenyl-phosphate 4-deoxy-4-formamido-L-arabinose transferase: A9R16_000905.
Step 6: Undecaprenyl phosphate alpha-L-Ara4FN <=> Undecaprenyl phosphate alpha-L-Ara4N. Undecaprenyl phosphate alpha-L-Ara4FN + H2O <=> Undecaprenyl phosphate alpha-L-Ara4N + Formate (R07662, EC 3.5.1.-). Catalysed by undecaprenyl phosphate-alpha-L-ara4FN deformylase: A9R16_000920.

## Guanine ribonucleotide degradation, GMP => Urate (module M00959, partly present)
Step 1: GMP <=> Guanosine. GMP + H2O <=> Guanosine + Orthophosphate (R01227, EC 3.1.3.5, 3.1.3.-). Catalysed by 5'/3'-nucleotidase: surE; GMP/IMP 5'-nucleotidase: yrfG.
Step 2: Guanosine <=> Guanine. Guanosine + Orthophosphate <=> Guanine + alpha-D-Ribose 1-phosphate (R02147, EC 2.4.2.1). Catalysed by purine-nucleoside/S-methyl-5'-thioadenosine phosphorylase / adenosine deaminase: pgeF.
Step 3: Guanine <=> Xanthine. Guanine + H2O <=> Xanthine + Ammonia (R01676, EC 3.5.4.3). Catalysed by guanine deaminase: A9R16_003740.
Step 4: Xanthine <=> Urate. Reaction R02103 or R02107.

## Thiamine salvage pathway, HMP/HET => TMP (module M00899, partly present)
Step 1: 5-(2-Hydroxyethyl)-4-methylthiazole <=> 4-Methyl-5-(2-phosphooxyethyl)thiazole. Reaction R04448.
Step 2: New starting compound: 4-Amino-5-hydroxymethyl-2-methylpyrimidine <=> 4-Amino-2-methyl-5-(phosphooxymethyl)pyrimidine. ATP + 4-Amino-5-hydroxymethyl-2-methylpyrimidine <=> ADP + 4-Amino-2-methyl-5-(phosphooxymethyl)pyrimidine (R03471, EC 2.7.1.49). Catalysed by hydroxymethylpyrimidine/phosphomethylpyrimidine kinase: A9R16_000575.
Step 3: 4-Amino-2-methyl-5-(phosphooxymethyl)pyrimidine <=> 4-Amino-5-hydroxymethyl-2-methylpyrimidine diphosphate. Reaction R04509 (A9R16_000575), as in step 7 of module M00895.
Step 4: 4-Amino-5-hydroxymethyl-2-methylpyrimidine diphosphate + 4-Methyl-5-(2-phosphooxyethyl)thiazole <=> Thiamin monophosphate. 4-Amino-5-hydroxymethyl-2-methylpyrimidine diphosphate + 4-Methyl-5-(2-phosphooxyethyl)thiazole <=> Diphosphate + Thiamin monophosphate (R03223, EC 2.5.1.3). Catalysed by thiamine-phosphate pyrophosphorylase: thiE.

## Serine biosynthesis, glycerate-3P => serine (module M00020, partly present)
Step 1: 3-Phospho-D-glycerate <=> 3-Phosphonooxypyruvate. 3-Phospho-D-glycerate + NAD+ <=> 3-Phosphonooxypyruvate + NADH + H+ (R01513, EC 1.1.1.95). Catalysed by D-3-phosphoglycerate dehydrogenase / 2-oxoglutarate reductase: A9R16_004715.
Step 2: 3-Phosphonooxypyruvate <=> O-Phospho-L-serine. O-Phospho-L-serine + 2-Oxoglutarate <=> 3-Phosphonooxypyruvate + L-Glutamate (R04173, EC 2.6.1.52). Catalysed by phosphoserine aminotransferase: serC.
Step 3: O-Phospho-L-serine <=> L-Serine. Reaction R00582.

## C10-C20 isoprenoid biosynthesis, bacteria (module M00364, partly present)
Step 1: Dimethylallyl diphosphate + Isopentenyl diphosphate <=> Geranyl diphosphate. Dimethylallyl diphosphate + Isopentenyl diphosphate <=> Diphosphate + Geranyl diphosphate (R01658, EC 2.5.1.1). Catalysed by farnesyl diphosphate synthase: A9R16_012190.
Step 2: Geranyl diphosphate + Isopentenyl diphosphate <=> trans,trans-Farnesyl diphosphate. Geranyl diphosphate + Isopentenyl diphosphate <=> Diphosphate + trans,trans-Farnesyl diphosphate (R02003, EC 2.5.1.10). Catalysed by farnesyl diphosphate synthase: A9R16_012190.
Step 3: trans,trans-Farnesyl diphosphate + Isopentenyl diphosphate <=> Geranylgeranyl diphosphate. Reaction R02061.

## Glycogen degradation, glycogen => glucose-6P (module M00855, partly present)
Step 1: Starch <=> D-Glucose 1-phosphate. Starch + Orthophosphate <=> Amylose + D-Glucose 1-phosphate (R02111, EC 2.4.1.1). Catalysed by glycogen phosphorylase: glgP (A9R16_010500); 4-alpha-glucanotransferase: malQ (A9R16_010530).
Step 2: D-Glucose 1-phosphate <=> D-Glucose 6-phosphate (R08639, EC 5.4.2.2). Catalysed by phosphomannomutase / phosphoglucomutase: A9R16_012460.

## GDP-DDmanHep biosynthesis, sedoheptulose-7P => GDP-DDmanHep (module M01028, partly present)
Step 1: Sedoheptulose 7-phosphate <=> D-glycero-alpha-D-manno-Heptose 7-phosphate (R09769, EC 5.3.1.28). Catalysed by D-sedoheptulose 7-phosphate isomerase: A9R16_013050.
Step 2: D-glycero-alpha-D-manno-Heptose 7-phosphate <=> D-glycero-alpha-D-manno-Heptose 1,7-bisphosphate. Reaction R09770.
Step 3: D-glycero-alpha-D-manno-Heptose 1,7-bisphosphate <=> D-glycero-alpha-D-manno-Heptose 1-phosphate. D-glycero-alpha-D-manno-Heptose 1,7-bisphosphate + H2O <=> D-glycero-alpha-D-manno-Heptose 1-phosphate + Orthophosphate (R09771, EC 3.1.3.83). Catalysed by D-glycero-D-manno-heptose 1,7-bisphosphate phosphatase: gmhB, A9R16_008840.
Step 4: D-glycero-alpha-D-manno-Heptose 1-phosphate <=> GDP-D-glycero-alpha-D-manno-heptose. Reaction R09772.

## UDP-GalNAcA biosynthesis, UDP-GlcNAc => UDP-GalNAcA (module M01036, partly present)
Step 1: UDP-N-acetyl-alpha-D-glucosamine <=> UDP-N-acetyl-2-amino-2-deoxy-D-glucuronate. UDP-N-acetyl-alpha-D-glucosamine + 2 NAD+ + H2O <=> UDP-N-acetyl-2-amino-2-deoxy-D-glucuronate + 2 NADH + 2 H+ (R00421, EC 1.1.1.136). Catalysed by UDP-N-acetyl-D-glucosamine/UDP-N-acetyl-D-galactosamine dehydrogenase: A9R16_005050.
Step 2: UDP-N-acetyl-2-amino-2-deoxy-D-glucuronate <=> UDP-N-acetyl-D-galactosaminuronic acid. Reaction R08706.
Step 3: From the substrate of step 1: UDP-N-acetyl-alpha-D-glucosamine <=> UDP-N-acetyl-D-galactosamine. Reaction R00418.
Step 4: UDP-N-acetyl-D-galactosamine <=> UDP-N-acetyl-D-galactosaminuronic acid. UDP-N-acetyl-D-galactosamine + 2 NAD+ + H2O <=> UDP-N-acetyl-D-galactosaminuronic acid + 2 NADH + 2 H+ (R06894, EC 1.1.1.-). Catalysed by UDP-N-acetyl-D-glucosamine/UDP-N-acetyl-D-galactosamine dehydrogenase: A9R16_005050.

## Further reactions
* trans-Hexadec-2-enoyl-CoA <=> (S)-3-Hydroxyhexadecanoyl-CoA. (S)-3-Hydroxyhexadecanoyl-CoA <=> trans-Hexadec-2-enoyl-CoA + H2O (R04738, EC 4.2.1.17). Catalysed by 3-hydroxyacyl-CoA dehydrogenase / enoyl-CoA hydratase / 3-hydroxybutyryl-CoA epimerase: A9R16_015125.
* (S)-3-Hydroxyhexadecanoyl-CoA <=> 3-Oxopalmitoyl-CoA. (S)-3-Hydroxyhexadecanoyl-CoA + NAD+ <=> 3-Oxopalmitoyl-CoA + NADH + H+ (R04737, EC 1.1.1.35). Catalysed by 3-hydroxyacyl-CoA dehydrogenase / enoyl-CoA hydratase / 3-hydroxybutyryl-CoA epimerase: A9R16_015125.
* trans-Tetradec-2-enoyl-CoA <=> (S)-3-Hydroxytetradecanoyl-CoA. (S)-3-Hydroxytetradecanoyl-CoA <=> trans-Tetradec-2-enoyl-CoA + H2O (R04740, EC 4.2.1.17). Catalysed by 3-hydroxyacyl-CoA dehydrogenase / enoyl-CoA hydratase / 3-hydroxybutyryl-CoA epimerase: A9R16_015125.
* (S)-3-Hydroxytetradecanoyl-CoA <=> 3-Oxotetradecanoyl-CoA. (S)-3-Hydroxytetradecanoyl-CoA + NAD+ <=> 3-Oxotetradecanoyl-CoA + NADH (R04739, EC 1.1.1.35). Catalysed by 3-hydroxyacyl-CoA dehydrogenase / enoyl-CoA hydratase / 3-hydroxybutyryl-CoA epimerase: A9R16_015125.
* 2-trans-Dodecenoyl-CoA <=> (S)-3-Hydroxydodecanoyl-CoA. (S)-3-Hydroxydodecanoyl-CoA <=> 2-trans-Dodecenoyl-CoA + H2O (R04170, EC 4.2.1.17). Catalysed by 3-hydroxyacyl-CoA dehydrogenase / enoyl-CoA hydratase / 3-hydroxybutyryl-CoA epimerase: A9R16_015125.
* (S)-3-Hydroxydodecanoyl-CoA <=> 3-Oxododecanoyl-CoA. (S)-3-Hydroxydodecanoyl-CoA + NAD+ <=> 3-Oxododecanoyl-CoA + NADH + H+ (R04741, EC 1.1.1.35). Catalysed by 3-hydroxyacyl-CoA dehydrogenase / enoyl-CoA hydratase / 3-hydroxybutyryl-CoA epimerase: A9R16_015125.
* trans-Dec-2-enoyl-CoA <=> (S)-Hydroxydecanoyl-CoA. (S)-Hydroxydecanoyl-CoA <=> trans-Dec-2-enoyl-CoA + H2O (R04744, EC 4.2.1.17). Catalysed by 3-hydroxyacyl-CoA dehydrogenase / enoyl-CoA hydratase / 3-hydroxybutyryl-CoA epimerase: A9R16_015125.
* trans-Oct-2-enoyl-CoA <=> (S)-3-Hydroxyoctanoyl-CoA. (S)-3-Hydroxyoctanoyl-CoA <=> trans-Oct-2-enoyl-CoA + H2O (R04746, EC 4.2.1.17). Catalysed by 3-hydroxyacyl-CoA dehydrogenase / enoyl-CoA hydratase / 3-hydroxybutyryl-CoA epimerase: A9R16_015125.
* (S)-3-Hydroxyoctanoyl-CoA <=> 3-Oxooctanoyl-CoA. (S)-3-Hydroxyoctanoyl-CoA + NAD+ <=> 3-Oxooctanoyl-CoA + NADH + H+ (R04745, EC 1.1.1.35). Catalysed by 3-hydroxyacyl-CoA dehydrogenase / enoyl-CoA hydratase / 3-hydroxybutyryl-CoA epimerase: A9R16_015125.
* Hexanoyl-CoA <=> trans-Hex-2-enoyl-CoA. Hexanoyl-CoA + FAD <=> trans-Hex-2-enoyl-CoA + FADH2 (R04751, EC 1.3.8.1). Catalysed by butyryl-CoA dehydrogenase: A9R16_003035.
* trans-Hex-2-enoyl-CoA <=> (S)-Hydroxyhexanoyl-CoA. (S)-Hydroxyhexanoyl-CoA <=> trans-Hex-2-enoyl-CoA + H2O (R04749, EC 4.2.1.17). Catalysed by 3-hydroxyacyl-CoA dehydrogenase / enoyl-CoA hydratase / 3-hydroxybutyryl-CoA epimerase: A9R16_015125.
* (S)-Hydroxyhexanoyl-CoA <=> 3-Oxohexanoyl-CoA. (S)-Hydroxyhexanoyl-CoA + NAD+ <=> 3-Oxohexanoyl-CoA + NADH + H+ (R04748, EC 1.1.1.35). Catalysed by 3-hydroxyacyl-CoA dehydrogenase / enoyl-CoA hydratase / 3-hydroxybutyryl-CoA epimerase: A9R16_015125.
* 3-Oxohexanoyl-CoA <=> Butanoyl-CoA + Acetyl-CoA. Acetyl-CoA + Butanoyl-CoA <=> CoA + 3-Oxohexanoyl-CoA (R01177, EC 2.3.1.9). Catalysed by acetyl-CoA C-acetyltransferase: A9R16_015130.
* Butanoyl-CoA <=> Crotonoyl-CoA. Butanoyl-CoA + FAD <=> FADH2 + Crotonoyl-CoA (R01175, EC 1.3.8.1). Catalysed by butyryl-CoA dehydrogenase: A9R16_003035.
* Crotonoyl-CoA <=> (S)-3-Hydroxybutanoyl-CoA. (S)-3-Hydroxybutanoyl-CoA <=> Crotonoyl-CoA + H2O (R03026, EC 4.2.1.17). Catalysed by 3-hydroxyacyl-CoA dehydrogenase / enoyl-CoA hydratase / 3-hydroxybutyryl-CoA epimerase: A9R16_015125.
* (S)-3-Hydroxybutanoyl-CoA <=> Acetoacetyl-CoA. (S)-3-Hydroxybutanoyl-CoA + NAD+ <=> Acetoacetyl-CoA + NADH + H+ (R01975, EC 1.1.1.35). Catalysed by 3-hydroxyacyl-CoA dehydrogenase / enoyl-CoA hydratase / 3-hydroxybutyryl-CoA epimerase: A9R16_015125.
* Acetoacetyl-CoA <=> Acetyl-CoA. 2 Acetyl-CoA <=> CoA + Acetoacetyl-CoA (R00238, EC 2.3.1.9). Catalysed by acetyl-CoA C-acetyltransferase: A9R16_015130.
* 3-Hydroxypropionyl-CoA <=> Propenoyl-CoA. 3-Hydroxypropionyl-CoA <=> Propenoyl-CoA + H2O (R03045, EC 4.2.1.17). Catalysed by 3-hydroxyacyl-CoA dehydrogenase / enoyl-CoA hydratase / 3-hydroxybutyryl-CoA epimerase: A9R16_015125.
* Propenoyl-CoA <=> Propanoyl-CoA. Propanoyl-CoA + NADP+ <=> Propenoyl-CoA + NADPH + H+ (R00919, EC 1.3.1.-). Catalysed by acrylyl-CoA reductase (NADPH): A9R16_001490.
* trans,trans-Farnesyl diphosphate <=> Presqualene diphosphate. 2 trans,trans-Farnesyl diphosphate <=> Diphosphate + Presqualene diphosphate (R00702, EC 2.5.1.96). Catalysed by 4,4'-diapophytoene synthase: A9R16_011080.
* 2-Oxoglutarate + Acetyl-CoA <=> (R)-2-Hydroxybutane-1,2,4-tricarboxylate. Acetyl-CoA + H2O + 2-Oxoglutarate <=> (R)-2-Hydroxybutane-1,2,4-tricarboxylate + CoA (R00271, EC 2.3.3.14). Catalysed by homocitrate synthase NifV: nifV (A9R16_013735).
* 2-Oxoglutarate <=> L-Glutamate. L-Glutamate + NADP+ + H2O <=> 2-Oxoglutarate + Ammonia + NADPH + H+ (R00248, EC 1.4.1.13). Catalysed by glutamate synthase (NADPH) large chain: gltB (A9R16_014645); glutamate synthase (NADPH) small chain: A9R16_014640.
* Cobyrinate <=> Cob(II)yrinate a,c diamide. Cobyrinate + 2 L-Glutamine + 2 ATP + 2 H2O <=> Cob(II)yrinate a,c diamide + 2 L-Glutamate + 2 ADP + 2 Orthophosphate (R05815, EC 6.3.5.11). Catalysed by cobyrinic acid a,c-diamide synthase: A9R16_006415.
* 5-Oxopentanoate <=> Glutarate. 5-Oxopentanoate + NAD+ + H2O <=> Glutarate + NADH + H+ (R02401, EC 1.2.1.20). Catalysed by succinate-semialdehyde dehydrogenase / glutarate-semialdehyde dehydrogenase: A9R16_014305.
* Hydrogenobyrinate <=> Hydrogenobyrinate a,c diamide. Hydrogenobyrinate + 2 L-Glutamine + 2 ATP + 2 H2O <=> Hydrogenobyrinate a,c diamide + 2 Orthophosphate + 2 L-Glutamate + 2 ADP (R05224, EC 6.3.5.9). Catalysed by cobyrinic acid a,c-diamide synthase: A9R16_006415.
* D-Glycerate <=> 2-Phospho-D-glycerate. D-Glycerate + ATP <=> 2-Phospho-D-glycerate + ADP (R08572, EC 2.7.1.165). Catalysed by glycerate 2-kinase: A9R16_003050.
* D-Ribulose 1,5-bisphosphate <=> 2-Phosphoglycolate + 3-Phospho-D-glycerate. D-Ribulose 1,5-bisphosphate + Oxygen <=> 3-Phospho-D-glycerate + 2-Phosphoglycolate (R03140, EC 4.1.1.39). Catalysed by ribulose-bisphosphate carboxylase large chain: A9R16_004500, A9R16_004820, A9R16_010245; ribulose-bisphosphate carboxylase small chain: A9R16_004495, A9R16_010240.
* 2-Phosphoglycolate <=> Glycolate. 2-Phosphoglycolate + H2O <=> Glycolate + Orthophosphate (R01334, EC 3.1.3.18). Catalysed by phosphoglycolate phosphatase: A9R16_002495, A9R16_008435.
* Glycolate + Oxygen <=> Glyoxylate + Hydrogen peroxide (R00475, EC 1.1.3.15). Catalysed by glycolate dehydrogenase FAD-linked subunit: A9R16_002275; glycolate dehydrogenase FAD-binding subunit: glcE (A9R16_002280); glycolate dehydrogenase iron-sulfur subunit: glcF (A9R16_002285), A9R16_002535.
* Uridine <=> alpha-D-Ribose 1-phosphate. Uridine + Orthophosphate <=> Uracil + alpha-D-Ribose 1-phosphate (R01876, EC 2.4.2.3). Catalysed by uridine phosphorylase: udp (A9R16_003710).
* Demethylmenaquinol <=> Menaquinol. Demethylmenaquinol + S-Adenosyl-L-methionine <=> Menaquinol + S-Adenosyl-L-homocysteine (R09736, EC 2.1.1.163). Catalysed by demethylmenaquinone methyltransferase / 2-methoxy-6-polyprenyl-1,4-benzoquinol methylase: ubiE.
* Adenosyl cobyrinate hexaamide <=> Adenosyl cobinamide. ATP + Adenosyl cobyrinate hexaamide + (R)-1-Aminopropan-2-ol <=> ADP + Orthophosphate + Adenosyl cobinamide (R07302, EC 6.3.1.10). Catalysed by adenosylcobinamide-phosphate synthase: ampE (A9R16_009920).
* Adenosyl cobyrinate hexaamide <=> Adenosyl cobinamide phosphate. Adenosyl cobyrinate hexaamide + D-1-Aminopropan-2-ol O-phosphate + ATP <=> Adenosyl cobinamide phosphate + ADP + Orthophosphate (R06529, EC 6.3.1.10). Catalysed by adenosylcobinamide-phosphate synthase: ampE.
* 5-Carboxy-2-pentenoyl-CoA <=> (3S)-3-Hydroxyadipyl-CoA. 5-Carboxy-2-pentenoyl-CoA + H2O <=> (3S)-3-Hydroxyadipyl-CoA (R06942, EC 4.2.1.17). Catalysed by 3-hydroxyacyl-CoA dehydrogenase / enoyl-CoA hydratase / 3-hydroxybutyryl-CoA epimerase: A9R16_015125.
* (3S)-3-Hydroxyadipyl-CoA <=> 3-Oxoadipyl-CoA. (3S)-3-Hydroxyadipyl-CoA + NAD+ <=> 3-Oxoadipyl-CoA + NADH + H+ (R06941, EC 1.1.1.35). Catalysed by 3-hydroxyacyl-CoA dehydrogenase / enoyl-CoA hydratase / 3-hydroxybutyryl-CoA epimerase: A9R16_015125.
* 3,4-Dihydroxy-L-phenylalanine <=> 4,5-seco-Dopa. 3,4-Dihydroxy-L-phenylalanine + Oxygen <=> 4,5-seco-Dopa (R08836, EC 1.13.11.-). Catalysed by 4,5-DOPA dioxygenase extradiol: ygiD (A9R16_004520).
* Coproporphyrin III <=> Fe-coproporphyrin III. Fe-coproporphyrin III + 2 H+ <=> Coproporphyrin III + Fe2+ (R11329, EC 4.99.1.9). Catalysed by protoporphyrin/coproporphyrin ferrochelatase: hemH.
* (Z)-But-2-ene-1,2,3-tricarboxylate <=> (2S,3R)-3-Hydroxybutane-1,2,3-tricarboxylate. (2S,3R)-3-Hydroxybutane-1,2,3-tricarboxylate <=> (Z)-But-2-ene-1,2,3-tricarboxylate + H2O (R04425, EC 4.2.1.99). Catalysed by aconitate hydratase A / 2-methylisocitrate dehydratase: A9R16_002645.
* L-Leucine <=> 4-Methyl-2-oxopentanoate. L-Leucine + 2-Oxoglutarate <=> 4-Methyl-2-oxopentanoate + L-Glutamate (R01090, EC 2.6.1.42). Catalysed by branched-chain amino acid aminotransferase: A9R16_000345.
* Oxaloacetate <=> L-Aspartate. L-Aspartate + 2-Oxoglutarate <=> Oxaloacetate + L-Glutamate (R00355, EC 2.6.1.1). Catalysed by aspartate aminotransferase: A9R16_010865.
* Coenzyme M 7-mercaptoheptanoylthreonine-phosphate heterodisulfide <=> Coenzyme B + Coenzyme M. Coenzyme B + Coenzyme M + 2 Oxidized ferredoxin <=> Coenzyme M 7-mercaptoheptanoylthreonine-phosphate heterodisulfide + 2 Reduced ferredoxin + 2 H+ (R11931, EC 1.8.7.3). Catalysed by heterodisulfide reductase subunit B2: A9R16_001325; heterodisulfide reductase subunit C2: A9R16_001320.
* Coenzyme M 7-mercaptoheptanoylthreonine-phosphate heterodisulfide <=> Coenzyme B + Coenzyme M. Coenzyme B + Coenzyme M + 2 Coenzyme F420 + 2 Reduced ferredoxin + 2 H+ <=> Coenzyme M 7-mercaptoheptanoylthreonine-phosphate heterodisulfide + 2 Reduced coenzyme F420 + 2 Oxidized ferredoxin (R11928, EC 1.8.98.4). Catalysed by heterodisulfide reductase subunit B2: A9R16_001325; heterodisulfide reductase subunit C2: A9R16_001320.
* Coenzyme M 7-mercaptoheptanoylthreonine-phosphate heterodisulfide <=> Coenzyme B + Coenzyme M. Coenzyme B + Coenzyme M + 2 Reduced ferredoxin + 2 H+ <=> Coenzyme M 7-mercaptoheptanoylthreonine-phosphate heterodisulfide + 2 Oxidized ferredoxin + 2 Hydrogen (R11943, EC 1.8.98.5). Catalysed by heterodisulfide reductase subunit B2: A9R16_001325; heterodisulfide reductase subunit C2: A9R16_001320.
* Coenzyme M 7-mercaptoheptanoylthreonine-phosphate heterodisulfide <=> Coenzyme B + Coenzyme M. Coenzyme B + Coenzyme M + 2 Reduced ferredoxin + 2 CO2 + 2 H+ <=> Coenzyme M 7-mercaptoheptanoylthreonine-phosphate heterodisulfide + 2 Oxidized ferredoxin + 2 Formate (R11944, EC 1.8.98.6). Catalysed by heterodisulfide reductase subunit B2: A9R16_001325; heterodisulfide reductase subunit C2: A9R16_001320.
* Anthraniloyl-CoA <=> 2-Methylquinolin-4-ol. Anthraniloyl-CoA + 2 Malonyl-CoA <=> 2-Methylquinolin-4-ol + 3 CO2 + 3 CoA (R12049, EC 2.3.1.-). Catalysed by acyl carrier protein: acpP (A9R16_008965), A9R16_012320.
* Indoleglycerol phosphate <=> Indole. Indoleglycerol phosphate <=> Indole + D-Glyceraldehyde 3-phosphate (R02340, EC 4.2.1.20). Catalysed by tryptophan synthase alpha chain: trpA; tryptophan synthase beta chain: trpB.
* Nitrogen <=> Ammonia. 16 ATP + Nitrogen + 8 Reduced ferredoxin + 8 H+ + 16 H2O <=> 16 Orthophosphate + 16 ADP + 8 Oxidized ferredoxin + 2 Ammonia + Hydrogen (R05185, EC 1.18.6.1). Catalysed by nitrogenase molybdenum-iron protein alpha chain: nifD (A9R16_013640); nitrogenase iron protein NifH: nifH (A9R16_013645); nitrogenase molybdenum-iron protein beta chain: nifK (A9R16_013635).
* Nitrite <=> Nitric oxide. Nitric oxide + H2O + Ferricytochrome c <=> Nitrite + Ferrocytochrome c + H+ (R00783, EC 1.7.2.1). Catalysed by nitrite reductase (NO-forming): nirK (A9R16_010265).
* Nitrite <=> Nitric oxide. Nitric oxide + H2O + Oxidized azurin <=> Nitrite + Reduced azurin + H+ (R00785, EC 1.7.2.1). Catalysed by nitrite reductase (NO-forming): nirK.
* Nitric oxide <=> Nitrous oxide. 2 Nitric oxide + 2 Ferrocytochrome c + 2 H+ <=> Nitrous oxide + 2 Ferricytochrome c + H2O (R00294, EC 1.7.2.5). Catalysed by nitric oxide reductase subunit B: A9R16_013995.
* Acetate <=> Acetyl-CoA. ATP + Acetate + CoA <=> AMP + Diphosphate + Acetyl-CoA (R00235, EC 6.2.1.1). Catalysed by acetyl-CoA synthetase: acs (A9R16_011805).
* L-Gulonate <=> L-Gulono-1,4-lactone. L-Gulono-1,4-lactone + H2O <=> L-Gulonate (R02933, EC 3.1.1.17). Catalysed by gluconolactonase: A9R16_011050.
* CO2 <=> Formate. Formate + NADP+ <=> CO2 + NADPH + H+ (R00134, EC 1.17.1.10). Catalysed by formate dehydrogenase (NADP+) beta subunit: A9R16_007295.
* 5,10-Methylenetetrahydrofolate <=> 5-Methyltetrahydrofolate. 5-Methyltetrahydrofolate + NAD+ <=> 5,10-Methylenetetrahydrofolate + NADH + H+ (R07168, EC 1.5.1.54). Catalysed by methylenetetrahydrofolate reductase (NADH): metF (A9R16_000645).
* L-Threonine <=> 2-Oxobutanoate. L-Threonine <=> 2-Oxobutanoate + Ammonia (R00996, EC 4.3.1.19). Catalysed by threonine dehydratase: ilvA.
* S-Adenosyl-L-homocysteine <=> S-Ribosyl-L-homocysteine. S-Adenosyl-L-homocysteine + H2O <=> S-Ribosyl-L-homocysteine + Adenine (R00194, EC 3.2.2.9). Catalysed by adenosylhomocysteine nucleosidase: A9R16_011070, A9R16_014105.
* 7,8-Dihydroneopterin 3'-triphosphate <=> 6-Pyruvoyltetrahydropterin. 7,8-Dihydroneopterin 3'-triphosphate <=> 6-Pyruvoyltetrahydropterin + Triphosphate (R04286, EC 4.2.3.12). Catalysed by 6-pyruvoyltetrahydropterin/6-carboxytetrahydropterin synthase: queD.
* L-Serine <=> O-Acetyl-L-serine. L-Serine + Acetyl-CoA <=> O-Acetyl-L-serine + CoA (R00586, EC 2.3.1.30). Catalysed by serine O-acetyltransferase: cysE (A9R16_005550).
* Ammonia <=> L-Glutamine. ATP + L-Glutamate + Ammonia <=> ADP + Orthophosphate + L-Glutamine (R00253, EC 6.3.1.2). Catalysed by glutamine synthetase: glnA (A9R16_001035), glnT (A9R16_006240).
* (2R)-3-Sulfolactate <=> 3-Sulfopyruvate. (2R)-3-Sulfolactate + NAD+ <=> 3-Sulfopyruvate + NADH + H+ (R07136, EC 1.1.1.37). Catalysed by malate dehydrogenase: A9R16_012795.
* Propanoyl-CoA <=> Propenoyl-CoA. Electron-transferring flavoprotein + Propanoyl-CoA <=> Reduced electron-transferring flavoprotein + Propenoyl-CoA (R04432, EC 1.3.8.1). Catalysed by butyryl-CoA dehydrogenase: A9R16_003035.
* 8-Amino-7-(carboxyamino)nonanoate <=> Dethiobiotin. 8-Amino-7-(carboxyamino)nonanoate + ATP <=> Dethiobiotin + ADP + Orthophosphate (R12934, EC 6.3.3.3). Catalysed by dethiobiotin synthetase: bioD.
* CDP-4-dehydro-6-deoxy-D-glucose <=> CDP-4-dehydro-3,6-dideoxy-D-glucose. CDP-4-dehydro-3,6-dideoxy-D-glucose + NAD+ + H2O <=> CDP-4-dehydro-6-deoxy-D-glucose + NADH + H+ (R03391, EC 1.17.1.1). Catalysed by CDP-4-dehydro-6-deoxyglucose reductase, E3: A9R16_001740.
